Amino Acid Metabolism in an organism or community that the file does not name
Subsystem of AA1 (Toepfer-Lab/C7-maize-syncom), a genome-scale metabolic model of an organism or community that the file does not name. It holds 27 reactions and 4 genes.
The model file names no subsystems; reactions are grouped by the subsystem or pathway that their identifiers have in BiGG, VMH, KEGG or MetaCyc, so a group may be only a fragment of its pathway.

- (S)-2-Acetolactate => 2-Oxo-3-hydroxyisovalerate in the cytosol. 2-Acetolactate methylmutase, encoded by WP_079223148.1.
- (R)-2,3-Dihydroxy-3-methylbutanoate + NADP+ <=> 2-Oxo-3-hydroxyisovalerate + H+ + NADPH in the cytosol. (R)-2,3-Dihydroxy-3-methylbutanoate:NADP+ oxidoreductase, encoded by WP_079223148.1.
- N-Acetyl-L-glutamate + ATP => N-Acetyl-L-glutamyl 5-phosphate + ADP in the cytosol. Acetylglutamate kinase, no gene assigned.
- O-Acetyl-L-serine + Reduced thioredoxin + Thiosulfate => Acetate + L-Cysteine + Sulfite + Oxidized thioredoxin + H+ in the cytosol. O3-Acetyl-L-serine acetate-lyase (adding hydrogen sulfide), encoded by WP_079222981.1.
- H2O + Gly-Cys <=> L-Cysteine + Glycine in the cytosol. Gly-Cys aminopeptidase, encoded by WP_108747877.1.
- Gly asn L + H2O <=> L-Asparagine + Glycine in the cytosol. Aminopeptidase, encoded by WP_108747877.1.
- Gly asp L + H2O <=> L-Aspartate + Glycine in the cytosol. Aminopeptidase, encoded by WP_108747877.1.
- Ala L asp L + H2O <=> L-Alanine + L-Aspartate in the cytosol. Aminopeptidase, encoded by WP_108747877.1.
- Ala-Gln + H2O <=> L-Alanine + L-Glutamine in the cytosol. Aminopeptidase, encoded by WP_108747877.1.
- H+ + H2O + Met L ala L C8H16N2O3S <=> L-Alanine + L-Methionine in the cytosol. Aminopeptidase, encoded by WP_108747877.1.
- Ala-L-Thr-L + H2O <=> L-Alanine + L-Threonine in the cytosol. Aminopeptidase, encoded by WP_108747877.1.
- L-alanylglycine + H2O <=> L-Alanine + Glycine in the cytosol. Aminopeptidase, encoded by WP_108747877.1.
- Ala L glu L + H2O <=> L-Alanine + L-Glutamate in the cytosol. Aminopeptidase, encoded by WP_108747877.1.
- Ala-Leu + H2O <=> L-Alanine + L-Leucine in the cytosol. Aminopeptidase, encoded by WP_108747877.1.
- Ala-His + H2O <=> L-Alanine + L-Histidine in the cytosol. Aminopeptidase, encoded by WP_108747877.1.
- H2O + Gly-Leu <=> Glycine + L-Leucine in the cytosol. Gly-Leu aminopeptidase, encoded by WP_108747877.1.
- Gly-Gln + H2O <=> L-Glutamine + Glycine in the cytosol. Aminopeptidase, encoded by WP_108747877.1.
- Gly glu L + H2O <=> L-Glutamate + Glycine in the cytosol. Aminopeptidase, encoded by WP_108747877.1.
- Gly-Met + H2O <=> Glycine + L-Methionine in the cytosol. Aminopeptidase, encoded by WP_108747877.1.
- H2O + Gly-Phe <=> Glycine + L-Phenylalanine in the cytosol. Gly-Phe aminopeptidase, encoded by WP_108747877.1.
- H2O + Gly-Tyr <=> Glycine + L-Tyrosine in the cytosol. Gly-Try aminopeptidase, encoded by WP_108747877.1.
- H2O + L-Threonine O-3-phosphate <=> Phosphate + L-Threonine in the cytosol. Phospho-threonine phosphatase, no gene assigned.
- H2O + Gly pro L C7H12N2O3 => Glycine + H+ + L-Proline in the cytosol. Aminopeptidase, encoded by WP_108747877.1.
- H2O + Lysine-glutamine-glycine tripeptide => L-Glutamate + Glycine + L-Lysine in the cytosol. Aminopeptidase, encoded by WP_108747877.1.
- Glycine-glycine-glutamine tripeptide + H2O => L-Glutamine + 2 Glycine in the cytosol. Aminopeptidase, encoded by WP_108747877.1.
- H2O + Serine-glutamine-glycine tripeptide => L-Glutamate + Glycine + L-Serine in the cytosol. Aminopeptidase, encoded by WP_108747877.1.
- L-Glutamate 5-semialdehyde + H2O + NAD+ => L-Glutamate + 2 H+ + NADH in the cytosol. PUTA3 (EC 1.2.1.88, 1.5.1.12), encoded by WP_079225022.1.